filtered-Reactions.tbl (DriesClose/Validation-PaRMMoSaHN): starch degradation II
Organism: an organism or community that the file does not name
5 reactions and 3 genes.

reaction | equation | compartment | EC | gene rule | PMID
rxn08126_c0: Amylomaltase (maltotriose) | Maltose + Amylotriose ⇌ D-Glucose + Maltotetraose | cytosol | 2.4.1.25, 2.4.1.3 | OCPOBL_01480 or OCPOBL_12160 | -
rxn08127_c0: Amylomaltase (maltotetraose) | Maltose + Maltotetraose ⇌ D-Glucose + Maltopentaose | cytosol | 2.4.1.25, 2.4.1.3 | OCPOBL_01480 or OCPOBL_12160 | -
rxn08128_c0: Amylomaltase (maltopentaose) | Maltose + Maltopentaose ⇌ D-Glucose + Maltohexaose | cytosol | 2.4.1.25, 2.4.1.3 | OCPOBL_01480 or OCPOBL_12160 | -
rxn08129_c0: Amylomaltase (maltohexaose) | Maltose + Maltohexaose ⇌ D-Glucose + Maltoheptaose | cytosol | 2.4.1.25, 2.4.1.3 | OCPOBL_01480 or OCPOBL_12160 | -
rxn90123_c0: debranching enzyme, glycogen α-1,6-glucanohydrolase | H2O + Glycogen → Maltose + Amylotriose | extracellular space | 3.2.1.68 | OCPOBL_10205 | -